Propanoate metabolism in Homo sapiens
Subsystem of S1SBMLmodel (Benjamin-Reyes-S/MitoCore-curation-workflow), a genome-scale metabolic model of Homo sapiens. It holds 9 reactions and 8 genes.

- ATP [mitochondrion] + CoA [mitochondrion] + Propanoate [mitochondrion] + 0.000880155 prot_pool pseudometabolite for unmeasured proteins [autoPACMEN] -> AMP [mitochondrion] + Diphosphate [mitochondrion] + Propanoyl-CoA [mitochondrion] + arm reaction metabolite for splitting of ACCOALm [sMOMENT]. ACCOALm ATP + Propanoate + CoA --> AMP + Diphosphate + Propanoyl-CoA (EC 6.2.1.1, 6.2.1.17), encoded by ACSS3.
- ATP [mitochondrion] + HCO3- [mitochondrion] + Propanoyl-CoA [mitochondrion] + 2.75028e-05 Pseudo-metabolite of protein ENSG00000114054 [sMOMENT] + 2.75028e-05 Pseudo-metabolite of protein ENSG00000175198 [sMOMENT] + 0.00380294 prot_pool pseudometabolite for unmeasured proteins [autoPACMEN] -> H [mitochondrion] + ADP [mitochondrion] + Orthophosphate [mitochondrion] + (S)-Methylmalonyl-CoA [mitochondrion]. PPCOACm ATP + Propanoyl-CoA + HCO3- --> ADP + Orthophosphate + (S)-Methylmalonyl-CoA (EC 6.4.1.3, 6.4.1.2), encoded by PCCB and PCCA.
- (S)-Methylmalonyl-CoA [mitochondrion] + 1.25976e-07 Pseudo-metabolite of protein ENSG00000124370 [sMOMENT] + 2.36193e-06 prot_pool pseudometabolite for unmeasured proteins [autoPACMEN] -> (R)-Methylmalonyl-CoA [mitochondrion]. MMEm (R)-Methylmalonyl-CoA --> (S)-Methylmalonyl-CoA (EC 5.1.99.1), encoded by MCEE.
- (R)-Methylmalonyl-CoA [mitochondrion] + 1.25976e-07 Pseudo-metabolite of protein ENSG00000124370 [sMOMENT] + 2.36193e-06 prot_pool pseudometabolite for unmeasured proteins [autoPACMEN] -> (S)-Methylmalonyl-CoA [mitochondrion]. MMEm (R)-Methylmalonyl-CoA --> (S)-Methylmalonyl-CoA (EC 5.1.99.1), encoded by MCEE.
- (R)-Methylmalonyl-CoA [mitochondrion] + 2.10438e-06 Pseudo-metabolite of protein ENSG00000146085 [sMOMENT] + 0.000174945 prot_pool pseudometabolite for unmeasured proteins [autoPACMEN] -> Succinyl-CoA [mitochondrion]. MMMm (R)-Methylmalonyl-CoA --> Succinyl-CoA (EC 5.4.99.2), encoded by MMUT.
- Succinyl-CoA [mitochondrion] + 2.10438e-06 Pseudo-metabolite of protein ENSG00000146085 [sMOMENT] + 0.000174945 prot_pool pseudometabolite for unmeasured proteins [autoPACMEN] -> (R)-Methylmalonyl-CoA [mitochondrion]. MMMm (R)-Methylmalonyl-CoA --> Succinyl-CoA (EC 5.4.99.2), encoded by MMUT.
- ATP [mitochondrion] + CoA [mitochondrion] + Propanoate [mitochondrion] + 1.17702e-05 Pseudo-metabolite of protein ENSG00000131069 [sMOMENT] + 0.000924906 prot_pool pseudometabolite for unmeasured proteins [autoPACMEN] -> AMP [mitochondrion] + Diphosphate [mitochondrion] + Propanoyl-CoA [mitochondrion] + arm reaction metabolite for splitting of ACCOALm [sMOMENT]. ACCOALm ATP + Propanoate + CoA --> AMP + Diphosphate + Propanoyl-CoA (EC 6.2.1.1, 6.2.1.17), encoded by ACSS2.
- ATP [mitochondrion] + CoA [mitochondrion] + Propanoate [mitochondrion] + 1.17702e-05 Pseudo-metabolite of protein ENSG00000154930 [sMOMENT] + 0.000881085 prot_pool pseudometabolite for unmeasured proteins [autoPACMEN] -> AMP [mitochondrion] + Diphosphate [mitochondrion] + Propanoyl-CoA [mitochondrion] + arm reaction metabolite for splitting of ACCOALm [sMOMENT]. ACCOALm ATP + Propanoate + CoA --> AMP + Diphosphate + Propanoyl-CoA (EC 6.2.1.1, 6.2.1.17), encoded by ACSS1.
- NAD [mitochondrion] + CoA [mitochondrion] + 2-Methyl-3-oxopropanoate [mitochondrion] + 0.000252525 Pseudo-metabolite of protein ENSG00000119711 [sMOMENT] + 0.0146061 prot_pool pseudometabolite for unmeasured proteins [autoPACMEN] -> NADH [mitochondrion] + CO2 [mitochondrion] + Propanoyl-CoA [mitochondrion]. MMSAD1m (S)-Methylmalonatesemialdehyde + CoA + NAD+ --> Propanoyl-CoA + CO2 + NADH + H+ (EC 1.2.1.27), encoded by ALDH6A1.

Genes: ACSS3, ACSS2, ACSS1, ALDH6A1, PCCB, PCCA, MCEE, MMUT